One subsystem of SRR9219933.asm1 (Gibbons-Lab/2021_microbiome_course_data), a genome-scale metabolic model of an organism or community that the file does not name: 3 reactions and 3 genes.
The model file names no subsystems; reactions are grouped by the subsystem or pathway that their identifiers have in BiGG, VMH, KEGG or MetaCyc, so a group may be only a fragment of its pathway.

1. Acetolactate synthase (step 2)
   2-(alpha-Hydroxyethyl)thiamine diphosphate + Pyruvate → (S)-2-Acetolactate + Thiamine diphosphate  (cytosol)
   Genes: k141_46_150 or k141_46_151

2. Ketol-acid reductoisomerase
   (S)-2-Aceto-2-hydroxybutanoate → (R)-3-Hydroxy-3-methyl-2-oxopentanoate  (cytosol)
   Genes: k141_27_71

3. Ketol-acid reductoisomerase, (R)-2,3-Dihydroxy-3-methylpentanoate forming
   (R)-3-Hydroxy-3-methyl-2-oxopentanoate + H+ + NADPH → (R)-2,3-Dihydroxy-3-methylpentanoate + NADP+  (cytosol)
   Genes: k141_27_71

Genes: k141_46_150, k141_46_151, k141_27_71

Subsystem: Amino acid metabolism: Valine, Leucine and Isoleucine biosynthesis